Cardiolipin Biosynthesis CL(8:0/13:0/13:0/24:0) (SMP0668692)

Organism: Rattus norvegicus
Category: Metabolite Pathway / Metabolic
Propagated by homology from SMP0227526

Description:
Cardiolipin (CL) is an important component of the inner mitochondrial membrane where it constitutes about 20% of the total lipid composition. It is essential for the optimal function of numerous enzymes that are involved in mitochondrial energy metabolism (Wikipedia). Cardiolipin biosynthesis occurs mainly in the mitochondria, but there also exists an alternative synthesis route for CDP-diacylglycerol that takes place in the endoplasmic reticulum. This second route may supplement this pathway. All membrane-localized enzymes are coloured dark green in the image. First, dihydroxyacetone phosphate (or glycerone phosphate) from glycolysis is used by the cytosolic enzyme glycerol-3-phosphate dehydrogenase [NAD(+)] to synthesize sn-glycerol 3-phosphate. Second, the mitochondrial outer membrane enzyme glycerol-3-phosphate acyltransferase esterifies an acyl-group to the sn-1 position of sn-glycerol 3-phosphate to form 1-acyl-sn-glycerol 3-phosphate (lysophosphatidic acid or LPA). Third, the enzyme 1-acyl-sn-glycerol-3-phosphate acyltransferase converts LPA into phosphatidic acid (PA or 1,2-diacyl-sn-glycerol 3-phosphate) by esterifying an acyl-group to the sn-2 position of the glycerol backbone. PA is then transferred to the inner mitochondrial membrane to continue cardiolipin synthesis. Fourth, magnesium-dependent phosphatidate cytidylyltransferase catalyzes the conversion of PA into CDP-diacylglycerol. Fifth, CDP-diacylglycerol--glycerol-3-phosphate 3-phosphatidyltransferase synthesizes phosphatidylglycerophosphate (PGP). Sixth, phosphatidylglycerophosphatase and protein-tyrosine phosphatase dephosphorylates PGP to form phosphatidylglycerol (PG). Last, cardiolipin synthase catalyzes the synthesis of cardiolipin by transferring a phosphatidyl group from a second CDP-diacylglycerol to PG. It requires a divalent metal cation cofactor.

References:
PMID 15057822, PMID 22673903, PMID 15489334, PMID 15632090